2420309.3 (emmamglass/Bacterial_Pathogens_GENRE_Database): Sphingolipid metabolism
Organism: Streptococcus sp. FDAARGOS_521
3 reactions and 3 genes.
The model file names no subsystems; reactions are grouped by the subsystem or pathway that their identifiers have in BiGG, VMH, KEGG or MetaCyc, so a group may be only a fragment of its pathway.
Gene identifiers with a prefix, such as vir:X953_15095, appear to be sequence matches in KEGG and can belong to other species.

1. Sulfatide sulfohydrolase, EC 3.1.6.1, 3.1.6.8
   Sulfatide + H2O <-> Cerebroside + Sulfate + H+  (cytosol)
   Genes: vir:X953_15095

2. Acylneuraminyl hydrolase, EC 3.2.1.18
   Cerebroside + 5-acetamido-3,5-dideoxy-D-glycero-beta-D-galacto-non-2-ulopyranosonate <-> GM4 + H2O  (cytosol)
   Genes: sag:SAG1932

3. Sphinganine Nadp 3 Oxidoreductase, EC 1.1.1.102
   Sphinganine + NADP <-> 3-Dehydrosphinganine + NADPH + H+  (cytosol)
   Genes: lfs:HFV01_11640